Pentose phosphate pathway in Pediococcus pentosaceus (strain ATCC 25745 / 183-1w)
Subsystem of Path2Models BMID000000140538, a genome-scale metabolic model of Pediococcus pentosaceus (strain ATCC 25745 / 183-1w). It holds 22 reactions and 31 genes.
The model assigns no subsystems; reactions are grouped by the KEGG pathway of their KEGG reaction, so a group may be only a fragment of its pathway. Arrows are two-way because the pipeline did not curate directions.

- D-fructofuranose 1,6-bisphosphate(4-) <=> D-glyceraldehyde 3-phosphate + glycerone phosphate in the intracellular. D-fructose-1,6-bisphosphate D-glyceraldehyde-3-phosphate-lyase (glycerone-phosphate-forming) (EC 4.1.2.13), encoded by fba [PEPE_1352] or MetaCyc_GI4Y_1352_MONOMER.
- H2O + acetyl phosphate(2-) + D-glyceraldehyde 3-phosphate <=> D-xylulose 5-phosphate(2-) + phosphate in the intracellular. D-Xylulose 5-phosphate D-glyceraldehyde-3-phosphate-lyase (adding phosphate; acetyl-phosphate-forming) (EC 4.1.2.22, 4.1.2.9), encoded by MetaCyc_GI4Y_353_MONOMER.
- D-xylulose 5-phosphate(2-) <=> D-ribulose 5-phosphate(2-) in the intracellular. D-Ribulose-5-phosphate 3-epimerase (EC 5.1.3.1), encoded by rpe [PEPE_0834] or MetaCyc_GI4Y_834_MONOMER.
- D-ribulose 5-phosphate(2-) <=> D-ribose 5-phosphate in the intracellular. D-ribose-5-phosphate aldose-ketose-isomerase (EC 5.3.1.20, 5.3.1.6), encoded by rpiA [PEPE_1506] or MetaCyc_GI4Y_1506_MONOMER.
- H(+) + AMP + 5-phosphoribosyl diphosphate <=> ATP + D-ribose 5-phosphate in the intracellular. ATP:D-ribose-5-phosphate diphosphotransferase (EC 2.7.6.1), encoded by PEPE_RS01455 [PEPE_0295] or PEPE_RS05645 [PEPE_1168] or MetaCyc_GI4Y_295_MONOMER or MetaCyc_GI4Y_1168_MONOMER.
- H(+) + ADP + D-ribose 5-phosphate <=> ATP + beta-D-ribose in the intracellular. ATP:D-ribose 5-phosphotransferase (EC 2.7.1.15), encoded by rbsK [PEPE_1239] or rbsK [PEPE_1699].
- alpha-D-ribose 1-phosphate(2-) <=> D-ribose 5-phosphate in the intracellular. D-Ribose 1,5-phosphomutase (EC 5.4.2.2, 5.4.2.7), encoded by PEPE_RS02200 [PEPE_0446].
- CO(2) + D-ribulose 5-phosphate(2-) + NADPH <=> 6-phosphonatooxy-D-gluconate + NADP(+) in the intracellular. 6-phospho-D-gluconate:NADP+ 2-oxidoreductase (decarboxylating) (EC 1.1.1.-, 1.1.1.44), encoded by gnd [PEPE_0713] or gnd [PEPE_1362] or MetaCyc_GI4Y_713_MONOMER or MetaCyc_GI4Y_1362_MONOMER.
- H2O + 6-O-phosphono-D-glucono-1,5-lactone <=> H(+) + 6-phosphonatooxy-D-gluconate in the intracellular. 6-Phospho-D-glucono-1,5-lactone lactonohydrolase (EC 3.1.1.31), encoded by PEPE_RS05790 [PEPE_1198] or MetaCyc_GI4Y_1267_MONOMER.
- H(+) + 6-phosphonatooxy-D-gluconate + ADP <=> ATP + D-gluconate in the intracellular. ATP:D-Gluconate 6-phosphotransferase (EC 2.7.1.12), encoded by gntK [PEPE_1361] or MetaCyc_GI4Y_1361_MONOMER.
- H2O + D-glucono-1,5-lactone <=> H(+) + D-gluconate in the intracellular. D-Glucono-1,5-lactone lactonohydrolase (EC 3.1.1.17), no gene assigned.
- H(+) + 6-O-phosphono-D-glucono-1,5-lactone + NADPH <=> NADP(+) + beta-D-glucose 6-phosphate(2-) in the intracellular. D-glucose-6-phosphate:NADP+ 1-oxidoreductase (EC 1.1.1.49), encoded by zwf [PEPE_1267] or MetaCyc_GI4Y_1267_MONOMER.
- alpha-D-glucose 6-phosphate(2-) <=> beta-D-glucose 6-phosphate(2-) in the intracellular. alpha-D-Glucose 6-phosphate ketol-isomerase (EC 5.1.3.15, 5.3.1.9), encoded by PEPE_RS06545 [PEPE_1350].
- H(+) + D-glucono-1,5-lactone + NADPH <=> beta-D-glucose + NADP(+) in the intracellular. beta-D-Glucose:NADP+ 1-oxoreductase (EC 1.1.1.119, 1.1.1.47), encoded by PEPE_RS00365 [PEPE_0073] or MetaCyc_GI4Y_73_MONOMER.
- H(+) + NADH(2-) + D-glucono-1,5-lactone <=> beta-D-glucose + NAD(+) in the intracellular. beta-D-Glucose:NAD+ 1-oxoreductase (EC 1.1.1.118, 1.1.1.47), encoded by PEPE_RS00365 [PEPE_0073].
- beta-D-glucose + dioxygen <=> hydrogen peroxide + D-glucono-1,5-lactone in the intracellular. beta-D-Glucose:oxygen 1-oxidoreductase (EC 1.1.3.4, 1.1.3.5), encoded by PEPE_RS00365 [PEPE_0073].
- H(+) + D-fructofuranose 1,6-bisphosphate(4-) + ADP <=> ATP + beta-D-fructofuranose 6-phosphate(2-) in the intracellular. ATP:D-fructose-6-phosphate 1-phosphotransferase (EC 2.7.1.11), encoded by pfkA [PEPE_1093] or PEPE_RS00705 [PEPE_0144] or MetaCyc_GI4Y_1093_MONOMER.
- H2O + D-fructofuranose 1,6-bisphosphate(4-) <=> beta-D-fructofuranose 6-phosphate(2-) + phosphate in the intracellular. D-Fructose-1,6-bisphosphate 1-phosphohydrolase (EC 3.1.3.11), encoded by PEPE_RS00705 [PEPE_0144] or pfkA [PEPE_1093] or MetaCyc_GI4Y_144_MONOMER or MetaCyc_GI4Y_1157_MONOMER.
- beta-D-fructofuranose 6-phosphate(2-) <=> alpha-D-glucose 6-phosphate(2-) in the intracellular. alpha-D-Glucose 6-phosphate ketol-isomerase (EC 5.3.1.9), encoded by PEPE_RS06545 [PEPE_1350] or MetaCyc_GI4Y_1350_MONOMER.
- H(+) + AMP + D-fructofuranose 1,6-bisphosphate(4-) <=> ADP + beta-D-fructofuranose 6-phosphate(2-) in the intracellular. ADP:D-fructose-6-phosphate 1-phosphotransferase (EC 2.7.1.146), encoded by PEPE_RS00705 [PEPE_0144] or pfkA [PEPE_1093].
- H(+) + 2-deoxy-D-ribofuranose 5-phosphate(2-) + ADP <=> ATP + Deoxyribose in the intracellular. R02750 (EC 2.7.1.15), encoded by rbsK [PEPE_1239] or rbsK [PEPE_1699].
- H(+) + 2-phospho-D-glycerate + ADP <=> D-glycerate + ATP in the intracellular. ATP:(R)-glycerate 2-phosphotransferase (EC 2.7.1.165, 2.7.1.31), encoded by MetaCyc_GI4Y_955_MONOMER.